Reactions with no subsystem in an organism or community that the file does not name
Subsystem of LUCA_v0.0 (jnsturgis/LUCA_model), a genome-scale metabolic model of an organism or community that the file does not name. It holds 30 reactions.

1. KEGG R00482
   ATP + L-Aspartate + Ammonia -> ADP + Orthophosphate + L-Asparagine  (compartment i)

2. KEGG R10866
   Acetyl-CoA + CO2 + Reduced flavodoxin -> Pyruvate + CoA + Oxidized flavodoxin  (compartment i)

3. KEGG R11580
   S-Adenosyl-L-methionine + Cobalt-factor III + Reduced acceptor -> S-Adenosyl-L-homocysteine + Cobalt-precorrin 4 + Acceptor  (compartment i)

4. KEGG R12342
   ADP + L-Serine -> AMP + O-Phospho-L-serine  (compartment i)

5. KEGG R12161
   5-Amino-6-(1-D-ribitylamino)uracil + L-Tyrosine + S-Adenosyl-L-methionine -> 5-Amino-5-(4-hydroxybenzyl)-6-(D-ribitylimino)-5,6-dihydrouracil + Iminoglycine + L-Methionine + 5'-Deoxyadenosine  (compartment i)

6. KEGG R12162
   5-Amino-5-(4-hydroxybenzyl)-6-(D-ribitylimino)-5,6-dihydrouracil + S-Adenosyl-L-methionine -> 7,8-Didemethyl-8-hydroxy-5-deazariboflavin + Ammonia + L-Methionine + 5'-Deoxyadenosine  (compartment i)

7. KEGG R11626
   Sirohydrochlorin + Nickel(2+) -> Nickel-sirohydrochlorin + 2 H+  (compartment i)

8. KEGG R11627
   Nickel-sirohydrochlorin + 2 ATP + 2 L-Glutamine + 2 H2O -> Nickel-sirohydrochlorin a,c-diamide + 2 ADP + 2 L-Glutamate + 2 Orthophosphate  (compartment i)

9. KEGG R10902
   ATP + Tyramine + L-Glutamate -> ADP + Orthophosphate + gamma-Glutamyltyramine  (compartment i)

10. KEGG R11040
   [5-(Aminomethyl)furan-3-yl]methyl diphosphate + gamma-Glutamyltyramine -> (4-{4-[2-(gamma-L-Glutamylamino)ethyl]phenoxymethyl}furan-2-yl)methanamine + Diphosphate  (compartment i)

11. KEGG R11628
   ATP + Nickel-sirohydrochlorin a,c-diamide + 3 Reduced acceptor + H2O + H+ -> ADP + Orthophosphate + 15,17(3)-Seco-F430-17(3)-acid + 3 Acceptor  (compartment i)

12. KEGG R11629
   15,17(3)-Seco-F430-17(3)-acid + ATP -> Coenzyme F430 + ADP + Orthophosphate  (compartment i)

13. KEGG R11372
   (8S)-3',8-Cyclo-7,8-dihydroguanosine 5'-triphosphate + H2O -> Precursor Z + Diphosphate  (compartment i)

14. KEGG R10907
   beta-D-Glucose 6-phosphate + NAD+ -> D-Glucono-1,5-lactone 6-phosphate + NADH + H+  (compartment i)

15. KEGG R11072
   2,5-Diamino-6-(5-phospho-D-ribosylamino)pyrimidin-4(3H)-one -> Dihydroneopterin phosphate + H2O  (compartment i)

16. KEGG R11719
   7,8-Dihydroneopterin 3'-triphosphate -> 6-(Hydroxymethyl)-7,8-dihydropterin + Glycolaldehyde triphosphate  (compartment i)

17. KEGG R12026
   NAD+ + Glycine + Hydrogen sulfide -> Nicotinamide + ADP-5-ethyl-4-methylthiazole-2-carboxylate + 3 H2O + H+  (compartment i)

18. KEGG R11102
   5-Phospho-alpha-D-ribose 1-diphosphate + 4-Hydroxybenzoate -> 4-(beta-D-Ribofuranosyl)phenol 5'-phosphate + CO2 + Diphosphate  (compartment i)

19. KEGG RMAN1
   4-(beta-D-Ribofuranosyl)phenol 5'-phosphate + Ammonia -> 4-(beta-D-Ribofuranosyl)aniline 5'-phosphate + H2O  (compartment i)

20. KEGG R10339
   6-Hydroxymethyl-7,8-dihydropterin diphosphate + 4-(beta-D-Ribofuranosyl)aniline 5'-phosphate -> N-[(7,8-Dihydropterin-6-yl)methyl]-4-(beta-D-ribofuranosyl)aniline 5'-phosphate + Diphosphate  (compartment i)

21. KEGG R10802
   7,8-Dihydromethanopterin + Reduced acceptor -> 5,6,7,8-Tetrahydromethanopterin + Acceptor  (compartment i)

22. KEGG R10935
   2 D-Glyceraldehyde 3-phosphate -> (5-Formylfuran-3-yl)methyl phosphate + Orthophosphate + 2 H2O  (compartment i)

23. KEGG R11038
   (5-Formylfuran-3-yl)methyl phosphate + L-Alanine -> [5-(Aminomethyl)furan-3-yl]methyl phosphate + Pyruvate  (compartment i)

24. KEGG R11039
   [5-(Aminomethyl)furan-3-yl]methyl phosphate + ATP -> [5-(Aminomethyl)furan-3-yl]methyl diphosphate + ADP  (compartment i)

25. KEGG RMAN4
   CO2 + Hydrogen -> Formate  (compartment i)

26. KEGG R11634
   ATP + Formate -> dATP + CO2 + H2O  (compartment i)

27. KEGG R11633
   GTP + Formate -> dGTP + CO2 + H2O  (compartment i)

28. KEGG R11636
   CTP + Formate -> dCTP + CO2 + H2O  (compartment i)

29. KEGG R01195
   2 Reduced ferredoxin + NADP+ + H+ -> 2 Oxidized ferredoxin + NADPH  (compartment i)

30. KEGG R00019
   Hydrogen + 2 Oxidized ferredoxin -> 2 Reduced ferredoxin + 2 H+  (compartment i)